filtered-Reactions.tbl (DriesClose/Validation-PaRMMoSaHN): Reactions with no subsystem (part 2 of 3)
Organism: an organism or community that the file does not name
433 reactions and 168 genes.

- Phosphoenolpyruvate [cytosol] + Salicin [extracellular space] → Pyruvate [cytosol] + Salicin-6P [cytosol]. salicin transport via PEP:Pyr PTS, encoded by HFBJIN_03880 or HFBJIN_03920.
- H+ [extracellular space] + Sorbitol [extracellular space] ⇌ H+ [cytosol] + Sorbitol [cytosol]. D-sorbitol transport in via proton symport, encoded by HFBJIN_00705.
- NAD + Sorbitol ⇌ H+ + NADH + D-Fructose in the cytosol. D-Glucitol:NAD+ 2-oxidoreductase (EC 1.1.1.14), no gene assigned. KEGG R00875; MetaNetX MNXR104283.
- H+ [extracellular space] + D-Fructose [extracellular space] ⇌ H+ [cytosol] + D-Fructose [cytosol]. D-fructose transport in via proton symport, encoded by HFBJIN_00705 or HFBJIN_23105.
- H+ [extracellular space] + D-Serine [extracellular space] ⇌ H+ [cytosol] + D-Serine [cytosol]. D-serine transport via proton symport (EC 2.A.3.1.-), encoded by HFBJIN_04400 or HFBJIN_14950 or HFBJIN_20285. MetaNetX MNXR97798.
- Phosphoenolpyruvate [cytosol] + Sucrose [extracellular space] → Pyruvate [cytosol] + 6-Phosphosucrose [cytosol]. sucrose transport via PEP:Pyr PTS, encoded by HFBJIN_03880 or HFBJIN_22415 or HFBJIN_25585.
- H+ [extracellular space] + L-Tryptophan [extracellular space] ⇌ H+ [cytosol] + L-Tryptophan [cytosol]. L-tryptophan transport in via proton symport (EC 2.A.3.1.-), encoded by HFBJIN_04400 or HFBJIN_14950. MetaNetX MNXR104950.
- H+ [extracellular space] + D-Galacturonate [extracellular space] ⇌ H+ [cytosol] + D-Galacturonate [cytosol]. D-galacturonate transport via proton symport, reversible (EC 2.A.1.14.-), encoded by HFBJIN_00705 or HFBJIN_23020.
- H+ [extracellular space] + Xanthosine [extracellular space] ⇌ H+ [cytosol] + Xanthosine [cytosol]. Xanthosine transport via proton symport, encoded by HFBJIN_21065. MetaNetX MNXR105246.
- H+ [extracellular space] + 2-keto-3-deoxygluconate [extracellular space] ⇌ H+ [cytosol] + 2-keto-3-deoxygluconate [cytosol]. 2-dehydro-3-deoxy-D-gluconate transport via proton symport, reversible, encoded by HFBJIN_20490. MetaNetX MNXR97214.
- H+ [extracellular space] + Butyrate [extracellular space] ⇌ H+ [cytosol] + Butyrate [cytosol]. Butyrate transport via proton symport, reversible, encoded by HFBJIN_17390 or HFBJIN_19560 or HFBJIN_22820.
- H+ [extracellular space] + Ribitol [extracellular space] ⇌ H+ [cytosol] + Ribitol [cytosol]. Adonitol transport in via proton symport, encoded by HFBJIN_18080.
- H+ [extracellular space] + L-Fucose [extracellular space] ⇌ H+ [cytosol] + L-Fucose [cytosol]. L-fucose transport via proton symport, encoded by HFBJIN_22675.
- H2O [cytosol] + ATP [cytosol] + L-Alanine [extracellular space] → Phosphate [cytosol] + H+ [cytosol] + ADP [cytosol] + L-Alanine [cytosol]. L-alanine transport via ABC system (periplasm) (EC 3.6.3.22), encoded by HFBJIN_12465 or HFBJIN_14290 or HFBJIN_14860 or HFBJIN_24360 or HFBJIN_25235 or HFBJIN_25240 or HFBJIN_26060 or HFBJIN_26070.
- H2O [cytosol] + ATP [cytosol] + Arsenite [cytosol] → Phosphate [cytosol] + H+ [cytosol] + ADP [cytosol] + Arsenite [extracellular space]. arsenite efflux via ATP hydrolysis (periplasm) (EC 3.6.3.16, 7.3.2.h), no gene assigned. MetaNetX MNXR96072.
- H+ [cytosol] + 2 Cl- [extracellular space] ⇌ H+ [extracellular space] + 2 Cl- [cytosol]. Chloride/proton antiport, encoded by HFBJIN_00285 or HFBJIN_02550 or HFBJIN_02945 or HFBJIN_05330 or HFBJIN_09935 or HFBJIN_12560 or HFBJIN_12920 or HFBJIN_14345 or HFBJIN_14880 or HFBJIN_15150 or HFBJIN_20830 or HFBJIN_23020. MetaNetX MNXR96796.
- H+ [extracellular space] + Deoxyguanosine [extracellular space] ⇌ H+ [cytosol] + Deoxyguanosine [cytosol]. deoxyguanosine transport in via proton symport (periplasm), encoded by HFBJIN_21065.
- H+ [extracellular space] + D-Lactate [extracellular space] ⇌ H+ [cytosol] + D-Lactate [cytosol]. D-lactate transport via proton symport (periplasm), encoded by HFBJIN_14930 or HFBJIN_22940. MetaNetX MNXR97838.
- H+ [extracellular space] + D-Lactate [periplasm] ⇌ H+ [cytosol] + D-Lactate [cytosol]. transport of d-lactate [extraorganism-cytosol](secondary symport), encoded by HFBJIN_14930 or HFBJIN_22940.
- H+ [extracellular space] + Deoxyuridine [extracellular space] ⇌ H+ [cytosol] + Deoxyuridine [cytosol]. deoxyuridine transport in via proton symport (periplasm), encoded by HFBJIN_05330. MetaNetX MNXR97820.
- H+ [extracellular space] + Deoxyuridine [periplasm] ⇌ H+ [cytosol] + Deoxyuridine [cytosol]. transport of deoxyuridine [extraorganism-cytosol](secondary symport), encoded by HFBJIN_05330.
- Phosphoenolpyruvate [cytosol] + D-Fructose [extracellular space] → Pyruvate [cytosol] + D-fructose-6-phosphate [cytosol]. Fructose transport via PEP:Pyr PTS (f6p generating) (periplasm), encoded by HFBJIN_01155 or HFBJIN_03880 or HFBJIN_03980 or HFBJIN_03990 or HFBJIN_09525 or HFBJIN_15000 or HFBJIN_18080.
- H+ [extracellular space] + D-Galactonate [extracellular space] ⇌ H+ [cytosol] + D-Galactonate [cytosol]. D-galactonate transport via proton symport (periplasm), encoded by HFBJIN_23020. MetaNetX MNXR99960.
- H2O [cytosol] + ATP [cytosol] + Hg2+ [cytosol] → Phosphate [cytosol] + H+ [cytosol] + ADP [cytosol] + Hg2+ [extracellular space]. Mercury (Hg+2) ABC transporter (periplasm), encoded by HFBJIN_07820 or HFBJIN_24465.
- H+ [extracellular space] + Hg2+ [cytosol] ⇌ H+ [cytosol] + Hg2+ [extracellular space]. mercury (Hg+2) transport out via proton antiport (periplasm), encoded by HFBJIN_15365.
- H2O [cytosol] + ATP [cytosol] + K+ [extracellular space] → Phosphate [cytosol] + H+ [cytosol] + ADP [cytosol] + K+ [cytosol]. K(+)-importing ATPase (EC 3.6.3.10, 3.6.3.12, 7.2.2.d), encoded by HFBJIN_01645 or HFBJIN_05620 or HFBJIN_07880 or HFBJIN_15765 or HFBJIN_21835. MetaNetX MNXR100657.
- H2O [cytosol] + ATP [cytosol] + Maltotetraose [extracellular space] → Phosphate [cytosol] + H+ [cytosol] + ADP [cytosol] + Maltotetraose [cytosol]. maltotetraose transport via ABC system (periplasm) (EC 3.6.3.18, 7.5.2.1), encoded by HFBJIN_05020. MetaNetX MNXR101360.
- 2 H+ [cytosol] + Mg [extracellular space] ⇌ 2 H+ [extracellular space] + Mg [cytosol]. magnesium (Mg+2) transport in/out via proton antiport (periplasm), encoded by HFBJIN_09795 or HFBJIN_15140.
- H2O [cytosol] + ATP [cytosol] + Mg [extracellular space] → Phosphate [cytosol] + H+ [cytosol] + ADP [cytosol] + Mg [cytosol]. Mg2+-importing ATPase (EC 3.6.3.2, 7.2.2.m), encoded by HFBJIN_01645 or HFBJIN_05620 or HFBJIN_15765 or HFBJIN_21835. MetaNetX MNXR101505.
- Phosphoenolpyruvate [cytosol] + Sorbitol [extracellular space] → Pyruvate [cytosol] + Sorbitol 6-phosphate [cytosol]. D-sorbitol transport via PEP:Pyr PTS (periplasm), encoded by HFBJIN_01800.
- TRHL [extracellular space] + H+ [extracellular space] ⇌ H+ [cytosol] + TRHL [cytosol]. trehalose transport in via proton symporter, encoded by HFBJIN_00705 or HFBJIN_16140.
- H+ [extracellular space] + Sucrose [extracellular space] ⇌ H+ [cytosol] + Sucrose [cytosol]. sucrose transport in via proton symport, encoded by HFBJIN_00705. MetaNetX MNXR104640.
- Maltose [extracellular space] + H+ [extracellular space] ⇌ H+ [cytosol] + Maltose [cytosol]. maltose transport in via proton symport, encoded by HFBJIN_00705 or HFBJIN_05020 or HFBJIN_14970 or HFBJIN_25290. MetaNetX MNXR101365.
- H+ [extracellular space] + S-Adenosyl-L-methionine [extracellular space] ⇌ H+ [cytosol] + S-Adenosyl-L-methionine [cytosol]. S-adenosylmethionine permease SAM3, encoded by HFBJIN_04400.
- 2 S-Adenosyl-L-methionine + CoproporphyrinogenIII → 2 CO2 + 2 L-Methionine + 2 5'-Deoxyadenosine + ProtoporphyrinogenIX in the cytosol. coproporphyrinogen-III:S-adenosyl-L-methionine oxidoreductase(decarboxylating) (EC 1.3.98.3), no gene assigned. KEGG R06895; MetaNetX MNXR96881.
- L-Methionine [cytosol] + H+ [extracellular space] → H+ [cytosol] + L-Methionine [extracellular space]. L-methionine transport out via proton antiport, encoded by HFBJIN_04400 or HFBJIN_14950. MetaNetX MNXR101491.
- H2O [cytosol] + ATP [cytosol] + L-Methionine [extracellular space] → Phosphate [cytosol] + H+ [cytosol] + ADP [cytosol] + L-Methionine [cytosol]. nonpolar-amino-acid-transporting ATPase (EC 3.6.3.22), encoded by HFBJIN_14290 or HFBJIN_15620 or HFBJIN_26060. MetaNetX MNXR101489.
- H+ [extracellular space] + L-Methionine [extracellular space] ⇌ H+ [cytosol] + L-Methionine [cytosol]. L-methionine reversible transport via proton symport, encoded by HFBJIN_04400 or HFBJIN_14950.
- 3 Fumarate + ProtoporphyrinogenIX → 3 Succinate + Protoporphyrin in the cytosol. protoporphyrinogen oxidase (anaerobic) (EC 1.3.3.4), no gene assigned.
- 2 H+ [extracellular space] + Succinate [extracellular space] ⇌ 2 H+ [cytosol] + Succinate [cytosol]. Transport of succinate, extracellular (EC 2.A.56.-.-), encoded by HFBJIN_08260 or HFBJIN_09935 or HFBJIN_16735 or HFBJIN_25995.
- Succinate [cytosol] + H+ [extracellular space] → H+ [cytosol] + Succinate [extracellular space]. succinate transport out via proton antiport (periplasm), encoded by HFBJIN_08260 or HFBJIN_09935 or HFBJIN_16735 or HFBJIN_25995.
- H2O [cytosol] + ATP [cytosol] + Succinate [extracellular space] → Phosphate [cytosol] + H+ [cytosol] + ADP [cytosol] + Succinate [cytosol]. Succinate transport via ABC system, encoded by HFBJIN_04425.
- Fe2+ + Protoporphyrin ⇌ 2 H+ + Heme in the cytosol. protoheme ferro-lyase (protoporphyrin-forming) (EC 4.99.1.1), no gene assigned.
- H2O [cytosol] + ATP [cytosol] + Heme [cytosol] → Phosphate [cytosol] + H+ [cytosol] + ADP [cytosol] + Heme [extracellular space]. heme-transporting ATPase (EC 3.6.3.41), encoded by HFBJIN_05650 or HFBJIN_20330.
- H2O [cytosol] + ATP [cytosol] + Heme [extracellular space] → Phosphate [cytosol] + H+ [cytosol] + ADP [cytosol] + Heme [cytosol]. Heme transport via ABC system, encoded by HFBJIN_05650 or HFBJIN_20330.
- H2O [cytosol] + ATP [cytosol] + Pb [cytosol] → Phosphate [cytosol] + H+ [cytosol] + ADP [cytosol] + Pb [extracellular space]. Lead (Pb+2) ABC transporter, encoded by HFBJIN_07820 or HFBJIN_15900 or HFBJIN_24465.
- H2O [cytosol] + ATP [cytosol] + K+ [extracellular space] → Phosphate [cytosol] + ADP [cytosol] + H+ [extracellular space] + K+ [cytosol]. H+/K+ gastric/non-gastric P-ATPase and ABC ATPase, encoded by HFBJIN_01645 or HFBJIN_05620 or HFBJIN_07880 or HFBJIN_15765 or HFBJIN_21835. MetaNetX MNXR100657.
- H2O [cytosol] + ATP [cytosol] + Na+ [cytosol] + K+ [extracellular space] → Phosphate [cytosol] + H+ [cytosol] + ADP [cytosol] + Na+ [extracellular space] + K+ [cytosol]. Na+/K+-exchanging ATPase, encoded by HFBJIN_01645 or HFBJIN_05620 or HFBJIN_07880 or HFBJIN_15765 or HFBJIN_21835.
- Na+ [extracellular space] + K+ [cytosol] ⇌ Na+ [cytosol] + K+ [extracellular space]. potassium sodium antiporter, encoded by HFBJIN_10540 or HFBJIN_14105 or HFBJIN_14770 or HFBJIN_15755 or HFBJIN_15760 or HFBJIN_16735 or HFBJIN_20830 or HFBJIN_23020. MetaNetX MNXR101907.
- H2O [cytosol] + ATP [cytosol] + D-Arabinose [extracellular space] → Phosphate [cytosol] + H+ [cytosol] + ADP [cytosol] + D-Arabinose [cytosol]. L-arabinose transport via ABC system, encoded by HFBJIN_05020 or HFBJIN_12400 or HFBJIN_14145 or HFBJIN_21065 or HFBJIN_22675 or HFBJIN_22735.
- H+ [extracellular space] + D-Arabinose [extracellular space] ⇌ H+ [cytosol] + D-Arabinose [cytosol]. D-Arabinose transport via proton symport, encoded by HFBJIN_00705 or HFBJIN_07485 or HFBJIN_09935 or HFBJIN_14770 or HFBJIN_15740 or HFBJIN_20830 or HFBJIN_23105.
- CoA [extracellular space] ⇌ CoA [cytosol]. CoA transporter, encoded by HFBJIN_10905.
- H2O [cytosol] + ATP [cytosol] + Maltoheptaose [extracellular space] → Phosphate [cytosol] + H+ [cytosol] + ADP [cytosol] + Maltoheptaose [cytosol]. ATP phosphohydrolase (disaccharide-importing) (EC 3.6.3.18), encoded by HFBJIN_05020.
- H2O [cytosol] + ATP [cytosol] + TRHL [extracellular space] → Phosphate [cytosol] + H+ [cytosol] + ADP [cytosol] + TRHL [cytosol]. ATP phosphohydrolase (disaccharide-importing) (EC 3.6.3.18), encoded by HFBJIN_01300 or HFBJIN_05020 or HFBJIN_14970 or HFBJIN_17975 or HFBJIN_25290.
- H2O [cytosol] + ATP [cytosol] + Glycine [extracellular space] → Phosphate [cytosol] + H+ [cytosol] + ADP [cytosol] + Glycine [cytosol]. ATP phosphohydrolase (polar-amino-acid-importing) (EC 3.6.3.21), encoded by HFBJIN_14290 or HFBJIN_14855 or HFBJIN_14860.
- H2O [cytosol] + ATP [cytosol] + L-Serine [extracellular space] → Phosphate [cytosol] + H+ [cytosol] + ADP [cytosol] + L-Serine [cytosol]. ATP phosphohydrolase (polar-amino-acid-importing) (EC 3.6.3.21), encoded by HFBJIN_14290 or HFBJIN_21220 or HFBJIN_24360 or HFBJIN_26060 or HFBJIN_26070.
- H2O [cytosol] + ATP [cytosol] + Maltodextrin [extracellular space] → Phosphate [cytosol] + H+ [cytosol] + ADP [cytosol] + Maltodextrin [cytosol]. rxn11140, encoded by HFBJIN_05020 or HFBJIN_14970 or HFBJIN_25290.
- H+ [extracellular space] + NH3 [extracellular space] → H+ [cytosol] + NH3 [cytosol]. ammonia transporter, encoded by HFBJIN_25985.
- PPi [cytosol] + 3 H+ [cytosol] → 3 H+ [extracellular space] + PPi [extracellular space]. phosphate ABC transporter permease protein, encoded by HFBJIN_26090.
- H+ [extracellular space] + L-Lactate [periplasm] ⇌ H+ [cytosol] + L-Lactate [cytosol]. transport of lactate [extraorganism-cytosol](secondary symport), encoded by HFBJIN_14930 or HFBJIN_22940.
- H+ [extracellular space] + L-Lactate [extracellular space] ⇌ H+ [cytosol] + L-Lactate [cytosol]. L-lactate reversible transport via proton symport, encoded by HFBJIN_14930 or HFBJIN_22940. MetaNetX MNXR101277.
- L-Lactate [cytosol] + H+ [extracellular space] → H+ [cytosol] + L-Lactate [extracellular space]. L-lactate transport out via proton antiport, encoded by HFBJIN_14930 or HFBJIN_22940.
- H+ [extracellular space] + Fumarate [periplasm] ⇌ H+ [cytosol] + Fumarate [cytosol]. transport of fumarate [extraorganism-cytosol](secondary symport), encoded by HFBJIN_08260 or HFBJIN_09935 or HFBJIN_16735 or HFBJIN_25995.
- 2 H+ [extracellular space] + Fumarate [extracellular space] ⇌ 2 H+ [cytosol] + Fumarate [cytosol]. Transport of dicarboxylates, extracellular (EC 2.A.56.-.-), encoded by HFBJIN_08260 or HFBJIN_09935 or HFBJIN_16735 or HFBJIN_25995.
- Fumarate [cytosol] + H+ [extracellular space] → H+ [cytosol] + Fumarate [extracellular space]. FUMt3, encoded by HFBJIN_08260 or HFBJIN_09935 or HFBJIN_16735 or HFBJIN_25995.
- H+ [extracellular space] + Nitrate [periplasm] ⇌ H+ [cytosol] + Nitrate [cytosol]. transport of no3- [extraorganism-cytosol](secondary symport), encoded by HFBJIN_15275.
- Nitrate [extracellular space] + H+ [extracellular space] ⇌ H+ [cytosol] + Nitrate [cytosol]. nitrate transport in via proton symport, encoded by HFBJIN_15275.
- Nitrate [cytosol] + H+ [extracellular space] → H+ [cytosol] + Nitrate [extracellular space]. NO3t3, encoded by HFBJIN_15275.
- H2O [cytosol] + ATP [cytosol] + Nitrate [extracellular space] → Phosphate [cytosol] + H+ [cytosol] + ADP [cytosol] + Nitrate [cytosol]. nitrate-transporting ATPase (EC 3.6.3.26, 7.3.2.e), encoded by HFBJIN_03315 or HFBJIN_19450. MetaNetX MNXR101991.
- H+ [extracellular space] + Benzoate [extracellular space] ⇌ H+ [cytosol] + Benzoate [cytosol]. transport of benzoate [periplasm-cytosol](secondary symport) irreversible, encoded by HFBJIN_16735.
- H+ [extracellular space] + L-Tyrosine [periplasm] ⇌ H+ [cytosol] + L-Tyrosine [cytosol]. transport of l-tyrosine [extraorganism-cytosol](secondary symport), encoded by HFBJIN_04400 or HFBJIN_14950.
- H+ [extracellular space] + L-Tyrosine [extracellular space] ⇌ H+ [cytosol] + L-Tyrosine [cytosol]. TYRt6 (EC 2.A.3.1.-), encoded by HFBJIN_04400 or HFBJIN_14950. MetaNetX MNXR105003.
- L-Tyrosine [cytosol] + H+ [extracellular space] → H+ [cytosol] + L-Tyrosine [extracellular space]. L-tyrosine transport in via proton antiport (vacuolar), encoded by HFBJIN_04400 or HFBJIN_14950.
- H+ [extracellular space] + Fe2+ [periplasm] → H+ [cytosol] + Fe2+ [cytosol]. transport of fe+2 [extraorganism-cytosol](secondary symport), encoded by HFBJIN_15140 or HFBJIN_15365 or HFBJIN_20690.
- H+ [extracellular space] + Fe2+ [extracellular space] ⇌ H+ [cytosol] + Fe2+ [cytosol]. Transport of Fe2+, encoded by HFBJIN_15140 or HFBJIN_15365 or HFBJIN_20690. MetaNetX MNXR99501.
- H+ [extracellular space] + Fe2+ [cytosol] → H+ [cytosol] + Fe2+ [extracellular space]. iron (Fe+2) transport out via proton antiport (periplasm), encoded by HFBJIN_15140 or HFBJIN_15365 or HFBJIN_20690. MetaNetX MNXR99506.
- H2O [cytosol] + ATP [cytosol] + Fe2+ [extracellular space] → Phosphate [cytosol] + H+ [cytosol] + ADP [cytosol] + Fe2+ [cytosol]. iron (II) transport via ABC system, encoded by HFBJIN_02700 or HFBJIN_05650 or HFBJIN_11135 or HFBJIN_11140 or HFBJIN_12465 or HFBJIN_12770 or HFBJIN_14440 or HFBJIN_15520 or HFBJIN_15545 or HFBJIN_15630 or HFBJIN_15900 or HFBJIN_17180 or HFBJIN_18985 or HFBJIN_19260 or HFBJIN_19270 or HFBJIN_21310 or HFBJIN_24465 or HFBJIN_25290.
- Fe2+ + Sirohydrochlorin → 2 H+ + Siroheme in the cytosol. S-Adenosyl-L-methionine:uroporphyrin-III C-methyltransferase (EC 4.99.1.4), no gene assigned. KEGG R02864; MetaNetX MNXR104375.
- H+ [extracellular space] + GLUM [cytosol] → H+ [cytosol] + GLUM [extracellular space]. D-Glucosamine transport via proton antiport, encoded by HFBJIN_00705 or HFBJIN_23105.
- Phosphoenolpyruvate [cytosol] + GLUM [extracellular space] → Pyruvate [cytosol] + D-Glucosamine phosphate [cytosol]. D-glucosamine transport via PEP:Pyr PTS, encoded by HFBJIN_03880 or HFBJIN_03980 or HFBJIN_04165 or HFBJIN_13740 or HFBJIN_18080 or HFBJIN_22225 or HFBJIN_23040 or HFBJIN_23055 or HFBJIN_23890.
- H+ [extracellular space] + Xylitol [extracellular space] ⇌ H+ [cytosol] + Xylitol [cytosol]. Xylitol transport via proton symport, encoded by HFBJIN_00705.
- 2 H+ [extracellular space] + Itaconate [extracellular space] ⇌ 2 H+ [cytosol] + Itaconate [cytosol]. Itaconate transport via proton symport, encoded by HFBJIN_16735.
- H+ [extracellular space] + D-Mannitol [extracellular space] ⇌ H+ [cytosol] + D-Mannitol [cytosol]. Mannitol transport via proton symport, encoded by HFBJIN_00705.
- H+ [extracellular space] + CELB [extracellular space] ⇌ H+ [cytosol] + CELB [cytosol]. Cellobiose transport via proton symport, encoded by HFBJIN_00705 or HFBJIN_19280.
- NAD [extracellular space] ⇌ NAD [cytosol]. NAD transport, nuclear through pores, encoded by HFBJIN_16525. MetaNetX MNXR101900.
- H+ [cytosol] + NADH [cytosol] + 2 Na+ [cytosol] + Ubiquinone-8 [cytosol] → NAD [cytosol] + 2 Na+ [extracellular space] + Ubiquinol-8 [cytosol]. NADH-Ubiquinone Oxidoreductase (Na+ translocating), encoded by HFBJIN_00285 or HFBJIN_02550 or HFBJIN_02945 or HFBJIN_05095 or HFBJIN_05330 or HFBJIN_07485 or HFBJIN_07990 or HFBJIN_08260 or HFBJIN_09480 or HFBJIN_09795 or HFBJIN_12560 or HFBJIN_12920 or HFBJIN_14105 or HFBJIN_14880 or HFBJIN_15150 or HFBJIN_15760 or HFBJIN_20595 or HFBJIN_20830 or HFBJIN_23020.
- H+ [extracellular space] + Arsenate [extracellular space] ⇌ H+ [cytosol] + Arsenate [cytosol]. Arsenite transporter, encoded by HFBJIN_10985. MetaNetX MNXR96074.
- H2O [cytosol] + ATP [cytosol] + GABA [extracellular space] → Phosphate [cytosol] + H+ [cytosol] + ADP [cytosol] + GABA [cytosol]. 4-Aminobutyrate transport via ABC system, encoded by HFBJIN_25290 or HFBJIN_26070.
- H2O [cytosol] + ATP [cytosol] + D-Mannose [extracellular space] → Phosphate [cytosol] + H+ [cytosol] + ADP [cytosol] + D-Mannose [cytosol]. D-mannose transport via ABC system, encoded by HFBJIN_05020 or HFBJIN_22735 or HFBJIN_25240.
- H2O [cytosol] + ATP [cytosol] + D-Mannitol [extracellular space] → Phosphate [cytosol] + H+ [cytosol] + ADP [cytosol] + D-Mannitol [cytosol]. D-mannitol transport via ABC system, encoded by HFBJIN_05020.
- H2O [cytosol] + ATP [cytosol] + Stachyose [extracellular space] → Phosphate [cytosol] + H+ [cytosol] + ADP [cytosol] + Stachyose [cytosol]. ATP phosphohydrolase (disaccharide-importing) (EC 3.6.3.18), encoded by HFBJIN_05020.
- GTP [cytosol] + H+ [extracellular space] → H+ [cytosol] + GTP [extracellular space]. TRANS-RXNAVI-26716.ce, encoded by HFBJIN_23020.
- H+ [cytosol] + Deoxycholate [cytosol] ⇌ H+ [extracellular space] + Deoxycholate [extracellular space]. Deoxycholate transporter, encoded by HFBJIN_00285 or HFBJIN_12920 or HFBJIN_14880 or HFBJIN_15150 or HFBJIN_15740 or HFBJIN_20830.
- H+ [cytosol] + Cholate [cytosol] ⇌ H+ [extracellular space] + Cholate [extracellular space]. Cholate transporter, encoded by HFBJIN_20830.
- H2O [cytosol] + ATP [cytosol] + Folate [extracellular space] → Phosphate [cytosol] + H+ [cytosol] + ADP [cytosol] + Folate [cytosol]. folate ABC transporter, encoded by HFBJIN_01085.
- H+ [cytosol] + Phosphoenolpyruvate [cytosol] + N-Acetyl-D-chondrosamine [extracellular space] → Pyruvate [cytosol] + N-Acetyl-D-galactosamine 6-phosphate [cytosol]. N acetylgalactosamine via PTS, encoded by HFBJIN_03980 or HFBJIN_15025.
- H+ [extracellular space] + 6-deoxy-6-sulfo-D-glucopyranose [extracellular space] ⇌ H+ [cytosol] + 6-deoxy-6-sulfo-D-glucopyranose [cytosol]. putative sulfoquinovose transporter, encoded by HFBJIN_09480.
- H+ [extracellular space] + (S)-2,3-Dihydroxypropane-1-sulfonate-e0 [extracellular space] ⇌ H+ [cytosol] + (S)-2,3-Dihydroxypropane-1-sulfonate-c0 [cytosol]. DHPS transporter, encoded by HFBJIN_09480.
- H2O [extracellular space] ⇌ H2O [cytosol]. H2Ot5, no gene assigned. MetaNetX MNXR98641.
- CO2 [extracellular space] ⇌ CO2 [cytosol]. CO2 transporter via diffusion, no gene assigned. MetaNetX MNXR96810.
- O2 [extracellular space] ⇌ O2 [cytosol]. O2 transport via diffusion, no gene assigned. MetaNetX MNXR102090.
- H+ [extracellular space] + 5-Methylthio-D-ribose [extracellular space] ⇌ H+ [cytosol] + 5-Methylthio-D-ribose [cytosol]. 5-Methylthio-D-ribose transport in/out via proton symport, no gene assigned.
- (R)-1,2-Propanediol [cytosol] ⇌ (R)-1,2-Propanediol [extracellular space]. (R)-Propane-1,2-diol transport via diffusion (extracellular to periplasm), no gene assigned. MetaNetX MNXR94683.
- 1,2-Propanediol [cytosol] ⇌ 1,2-Propanediol [extracellular space]. (S)-Propane-1,2-diol transport via diffusion (extracellular to periplasm), no gene assigned.
- HCN [cytosol] ⇌ HCN [extracellular space]. Cyanide transport via diffusion (extracellular to periplasm), no gene assigned.
- DMSO [cytosol] ⇌ DMSO [extracellular space]. Dimethyl sulfoxide transport via diffusion (extracellular to periplasm), no gene assigned. MetaNetX MNXR97533.
- Methyl sulfide [cytosol] ⇌ Methyl sulfide [extracellular space]. Dimethyl sulfide transport via diffusion (extracellular to periplasm), no gene assigned.
- Ethanol [cytosol] ⇌ Ethanol [extracellular space]. ethanol transport via diffusion (extracellular to periplasm), no gene assigned. MetaNetX MNXR97980.
- Formaldehyde [cytosol] ⇌ Formaldehyde [extracellular space]. formaldehyde transport via diffusion (extracellular to periplasm), no gene assigned.
- D-Glyceraldehyde [cytosol] ⇌ D-Glyceraldehyde [extracellular space]. Glyceraldehyde transport via diffusion (extracellular to periplasm), no gene assigned.
- H2O2 [cytosol] ⇌ H2O2 [extracellular space]. hydrogen peroxide transport via diffusion (external), no gene assigned. MetaNetX MNXR98640.
- H2 [cytosol] ⇌ H2 [extracellular space]. hydrogen transport via diffusion (extracellular to periplasm), no gene assigned.
- indol [cytosol] ⇌ indol [extracellular space]. Indole transport via diffusion (extracellular to periplasm), no gene assigned. MetaNetX MNXR100836.
- Molybdate [cytosol] ⇌ Molybdate [extracellular space]. molybdate transport via diffusion (extracellular to periplasm), no gene assigned.
- Nitrous oxide [cytosol] ⇌ Nitrous oxide [extracellular space]. nitrious oxide transport via diffusion (extracellular to periplasm), no gene assigned.
- NO [cytosol] ⇌ NO [extracellular space]. nitric oxide transport via diffusion (extracellular to periplasm), no gene assigned.
- Propanal [cytosol] ⇌ Propanal [extracellular space]. propanal transport via diffusion (extracellular to periplasm), no gene assigned.
- (CH3)3NO [cytosol] ⇌ (CH3)3NO [extracellular space]. Trimethylamine N-oxide transport via diffusion (extracellular to periplasm), no gene assigned.
- MTTL [extracellular space] ⇌ MTTL [cytosol]. Methanethiol Transport, no gene assigned.
- Methane [extracellular space] ⇌ Methane [cytosol]. Methane Transport, no gene assigned. MetaNetX MNXR96664.
- H+ [extracellular space] + CO [cytosol] ⇌ H+ [cytosol] + CO [extracellular space]. CO transporter via diffusion, no gene assigned. MetaNetX MNXR96863.
- Methanol [extracellular space] ⇌ Methanol [cytosol]. Methanol diffusion, no gene assigned. MetaNetX MNXR101464.
- N2 [extracellular space] ⇌ N2 [cytosol]. Nitrogen exchange, diffusion, no gene assigned.
- hn [extracellular space] ⇌ hn [cytosol]. Ex16, no gene assigned.
- n-Butanol [cytosol] ⇌ n-Butanol [extracellular space]. TrnRxn_cpd03662, no gene assigned.
- Acetone [cytosol] ⇌ Acetone [extracellular space]. Acetone diffusion, no gene assigned.
- 1,3-Propanediol [cytosol] ⇌ 1,3-Propanediol [extracellular space]. rxn90023_c0, no gene assigned.
- H+ + H2CO3 ⇌ H2O + CO2 in the cytosol. carbonate hydro-lyase (carbon-dioxide-forming) (EC 4.2.1.1), no gene assigned. KEGG R00132, R10092; MetaNetX MNXR100482.
- H2O + S-Adenosyl-homocysteine ⇌ Homocysteine + Adenosine in the cytosol. S-Adenosyl-L-homocysteine hydrolase (EC 3.3.1.1), no gene assigned. KEGG R00192; MetaNetX MNXR95492.
- Homocysteine + 5-Methyltetrahydrofolate → L-Methionine + Tetrahydrofolate in the cytosol. 5-Methyltetrahydrofolate:L-homocysteine S-methyltransferase (EC 2.1.1.13), no gene assigned. KEGG R00946; MetaNetX MNXR101481.
- H2O + 5-10-Methylenetetrahydrofolate + 3-Methyl-2-oxobutanoate ⇌ Tetrahydrofolate + 2-Dehydropantoate in the cytosol. 5,10-Methylenetetrahydrofolate:3-methyl-2-oxobutanoate hydroxymethyltransferase (EC 2.1.2.11), no gene assigned. KEGG R01226; MetaNetX MNXR101702.
- 10-Formyltetrahydrofolate + GAR ⇌ H+ + Tetrahydrofolate + N-Formyl-GAR in the cytosol. 10-Formyltetrahydrofolate:5'-phosphoribosylglycinamide formyltransferase (EC 2.1.2.2), no gene assigned. KEGG R04325; MetaNetX MNXR99623.
- H2O + ATP + L-Glutamine + N-Formyl-GAR → Phosphate + H+ + ADP + L-Glutamate + 5'-Phosphoribosylformylglycinamidine in the cytosol. 5'-Phosphoribosylformylglycinamide:L-glutamine amido-ligase (ADP-forming) (EC 6.3.5.3), no gene assigned. MetaNetX MNXR108904.
- NADP + Pantoate ⇌ H+ + NADPH + 2-Dehydropantoate in the cytosol. (R)-Pantoate:NADP+ 2-oxidoreductase (EC 1.1.1.169), no gene assigned. KEGG R02472; MetaNetX MNXR97779.
- NADP + Pretyrosine → CO2 + NADPH + L-Tyrosine in the cytosol. L-arogenate:NADP+ oxidoreductase (EC 1.3.1.78, 1.3.1.79), no gene assigned. KEGG R00733; MetaNetX MNXR106659.
- CTP + Glycerol-3-phosphate ⇌ PPi + CDPglycerol in the cytosol. CTP:sn-glycerol-3-phosphate cytidylyltransferase (EC 2.7.7.39), no gene assigned. KEGG R00856; MetaNetX MNXR99872.
- 45 CDPglycerol + N-Acetyl-beta-D-mannosaminyl-1,4-N-acetyl-D- glucosaminyldiphosphoundecaprenol ⇌ 45 H+ + 45 CMP + Prenol-45n teichoic acid in the cytosol. CDP-glycerol:poly(glycerophosphate) glycerophosphotransferase (EC 2.7.8.12), no gene assigned.
- 45 UDP-glucose + Prenol-45n teichoic acid ⇌ 45 UDP + Prenol-45n teichoic acid-glucose substituted in the cytosol. Poly(glycerol-phosphate) alpha-glucosyltransferase (EC 2.4.1.52), no gene assigned.
- 24 CDPglycerol + Diglucosyl-1,2 distearoylglycerol ⇌ 24 H+ + 24 CMP + Stearoyllipoteichoic acid (n=24), linked, unsubstituted in the cytosol. stearoyl-lipoteichoic acid synthesis (n=24), linked, unsubstituted (EC 2.7.8.12), no gene assigned.
- 24 UDP-glucose + Stearoyllipoteichoic acid (n=24), linked, unsubstituted ⇌ 24 UDP + Stearoyllipoteichoic acid (n=24), linked, glucose substituted in the cytosol. stearoyl-lipoteichoic acid synthesis (n=24), linked, glucose substituted (EC 2.4.1.52), no gene assigned.
- 24 UDP-N-acetylglucosamine + Stearoyllipoteichoic acid (n=24), linked, unsubstituted ⇌ 24 UDP + Stearoyllipoteichoic acid (n=24), linked, N-acetyl-D-glucosamine in the cytosol. stearoyl-lipoteichoic acid synthesis (n=24), linked, N-acetylglucosamine substituted (EC 2.7.8.-), no gene assigned.
- 24 CDPglycerol + Diglucosyl-1,2 diisoheptadecanoylglycerol ⇌ 24 H+ + 24 CMP + Isoheptadecanoyllipoteichoic acid (n=24), linked, unsubstituted in the cytosol. isoheptadecanoyl-lipoteichoic acid synthesis (n=24), linked, unsubstituted (EC 2.7.8.12), no gene assigned.
- 24 UDP-glucose + Isoheptadecanoyllipoteichoic acid (n=24), linked, unsubstituted ⇌ 24 UDP + Isoheptadecanoyllipoteichoic acid (n=24), linked, glucose substituted in the cytosol. isoheptadecanoyl-lipoteichoic acid synthesis (n=24), linked, glucose substituted (EC 2.4.1.52), no gene assigned.
- 24 UDP-N-acetylglucosamine + Isoheptadecanoyllipoteichoic acid (n=24), linked, unsubstituted ⇌ 24 UDP + Isoheptadecanoyllipoteichoic acid (n=24), linked, N-acetyl-D-glucosamine in the cytosol. isoheptadecanoyl-lipoteichoic acid synthesis (n=24), linked, N-acetylglucosamine substituted (EC 2.7.8.-), no gene assigned.
- 24 CDPglycerol + Diglucosyl-1,2 dianteisoheptadecanoylglycerol ⇌ 24 H+ + 24 CMP + Anteisoheptadecanoyllipoteichoic acid (n=24), linked, unsubstituted in the cytosol. anteisoheptadecanoyl-lipoteichoic acid synthesis (n=24), linked, unsubstituted (EC 2.7.8.12), no gene assigned.
- 24 UDP-glucose + Anteisoheptadecanoyllipoteichoic acid (n=24), linked, unsubstituted ⇌ 24 UDP + Anteisoheptadecanoyllipoteichoic acid (n=24), linked, glucose substituted in the cytosol. anteisoheptadecanoyl-lipoteichoic acid synthesis (n=24), linked, glucose substituted (EC 2.4.1.52), no gene assigned.
- 24 UDP-N-acetylglucosamine + Anteisoheptadecanoyllipoteichoic acid (n=24), linked, unsubstituted ⇌ 24 UDP + Anteisoheptadecanoyllipoteichoic acid (n=24), linked, N-acetyl-D-glucosamine in the cytosol. anteisoheptadecanoyl-lipoteichoic acid synthesis (n=24), linked, N-acetylglucosamine substituted (EC 2.7.8.-), no gene assigned.
- ribose-5-phosphate ⇌ D-Ribulose5-phosphate in the cytosol. D-ribose-5-phosphate aldose-ketose-isomerase (EC 5.3.1.6), no gene assigned. MetaNetX MNXR106809.
- H2O + IMP → Phosphate + Inosine in the cytosol. Inosine 5'-monophosphate phosphohydrolase (EC 3.1.3.5), no gene assigned. KEGG R01126; MetaNetX MNXR102030.
- H+ + NADPH + (2E)-Hexadecenoyl-CoA → NADP + Palmitoyl-CoA in the cytosol. hexadecanoyl-CoA:NADP+ trans-2-oxidoreductase (EC 1.3.1.8), no gene assigned. KEGG R01278; MetaNetX MNXR95375.
- Isopentenyldiphosphate + DMAPP ⇌ PPi + H+ + Geranyldiphosphate in the cytosol. Dimethylallyl-diphosphate:isopentenyl-diphosphate (EC 2.5.1.1), no gene assigned. KEGG R01658; MetaNetX MNXR97512.
- Isopentenyldiphosphate + Geranyldiphosphate → PPi + H+ + Farnesyldiphosphate in the cytosol. Geranyl-diphosphate:isopentenyl-diphosphate geranyltrans-transferase (EC 2.5.1.10), no gene assigned. KEGG R02003; MetaNetX MNXR99634.
- 8 Isopentenyldiphosphate + Farnesyldiphosphate → 8 PPi + 8 H+ + Bactoprenyl diphosphate in the cytosol. Undecaprenyl diphosphate synthase (EC 2.5.1.31), no gene assigned. KEGG R06447; MetaNetX MNXR110252.
- Chorismate → Prephenate in the cytosol. Chorismate pyruvatemutase (EC 5.4.99.5), no gene assigned. KEGG R01715; MetaNetX MNXR96708.
- H+ + Prephenate → H2O + CO2 + Phenylpyruvate in the cytosol. prephenate hydro-lyase (decarboxylating; phenylpyruvate-forming) (EC 4.2.1.51, 4.2.1.91), no gene assigned. MetaNetX MNXR103123.